One subsystem of Lactobacillus plantarum strain ER (Tjmoutinho/Lactobacillus), a genome-scale metabolic model of Lactiplantibacillus plantarum: 6 reactions and 6 genes.
The model file names no subsystems; reactions are grouped by the subsystem or pathway that their identifiers have in BiGG, VMH, KEGG or MetaCyc, so a group may be only a fragment of its pathway.

1. chenodeoxycholoyltaurine amidohydrolase, EC 3.5.1.24, 3.5.1.74
   H2O + Taurochenodeoxycholate <-> Taurine + Chenodiol  (cytosol)
   Genes: 1590_._199_._peg_._1915 or 1590_._199_._peg_._3151

2. Taurocholate amidohydrolase, EC 3.5.1.24
   H2O + Taurocholate <-> Taurine + Cholate  (cytosol)
   Genes: 1590_._199_._peg_._1915 or 1590_._199_._peg_._3151

3. Glycocholate amidohydrolase, EC 3.5.1.24
   H2O + Glycocholate <-> Glycine + Cholate  (cytosol)
   Genes: 1590_._199_._peg_._1915 or 1590_._199_._peg_._3151

4. Glycochenodeoxycholate amidohydrolase, EC 3.5.1.24
   H2O + Glycochenodeoxycholate <-> Glycine + Chenodiol  (cytosol)
   Genes: 1590_._199_._peg_._1915 or 1590_._199_._peg_._3151

5. 3alpha,7alpha,12alpha-trihydroxy-5beta-cholanoyl-CoA:propanoyl-CoA C-acyltransferase, EC 2.3.1.176
   Propionyl-CoA + Choloyl-CoA <-> CoA + 3alpha,7alpha,12alpha-Trihydroxy-5beta-24-oxocholestanoyl-CoA  (cytosol)
   Genes: 1590_._199_._peg_._1871 or 1590_._199_._peg_._2292 or 1590_._199_._peg_._2662 or 1590_._199_._peg_._3115

6. Propanoyl-CoA:acetyl-CoA C-acyltransferase, EC 2.3.1.176
   Propionyl-CoA + Chenodeoxycholoyl-CoA <-> CoA + 3alpha,7alpha-Dihydroxy-5beta-24-oxocholestanoyl-CoA  (cytosol)
   Genes: 1590_._199_._peg_._1871 or 1590_._199_._peg_._2292 or 1590_._199_._peg_._2662 or 1590_._199_._peg_._3115

Subsystem: Primary bile acid biosynthesis